Folate metabolism in Escherichia coli FDA507
Subsystem of AGORA2 Escherichia coli FDA507, a genome-scale metabolic model of Escherichia coli FDA507, version 2.01. It holds 29 reactions and 32 genes.

1. 4-amino-4-deoxychorismate synthase (ADCS), EC 2.6.1.85
   chorismate + L-glutamine => 4-amino-4-deoxychorismate + L-glutamate  (cytosol)
   Genes: 1005472.3.2518_22.peg or 1005472.3.4258_21.peg

2. 4-aminobenzoate synthase (ADCL), EC 4.1.3.38
   4-amino-4-deoxychorismate => 4-Aminobenzoate + H+ + Pyruvate  (cytosol)
   Genes: 1005472.3.1531.peg

3. dihydropteroate synthase (DHPS), EC 2.5.1.15
   2-Amino-4-hydroxy-6-hydroxymethyl-7,8-dihydropteridine + 4-Aminobenzoate => Dihydropteroate + H2O  (cytosol)
   Genes: (WP_000764731.1 or BD37_RS06200) or WP_000445231.1

4. dihydrofolate synthase (DHFS), EC 6.3.2.12
   ATP + Dihydropteroate + L-glutamate => ADP + 7,8-Dihydrofolate + H+ + phosphate  (cytosol)
   Genes: 1005472.3.3195_11_19.peg

5. dihydrofolate reductase (DHFOR2), EC 1.5.1.3
   7,8-Dihydrofolate + NADP+ <=> Folate + NADPH  (cytosol)
   Genes: BD37_RS14360 or (BD37_RS24575 or WP_000624372.1)

6. Dihydrofolate Reductase (DHFR), EC 1.5.1.3
   7,8-Dihydrofolate + H+ + NADPH <=> NADP+ + 5,6,7,8-Tetrahydrofolate  (cytosol)
   Genes: 1005472.3.108_12.peg

7. 5-Formyltetrahydrofolate:L-glutamate N-formiminotransferase (5MTHFGLUNFT)
   5-formyltetrahydrofolate(2-) + L-glutamate <=> H+ + N-Formyl-L-glutamate + 5,6,7,8-Tetrahydrofolate  (cytosol)
   Genes: WP_000004459.1 or BD37_RS05730

8. TetrahydrofolateL-glutamate gamma-ligase (ADP-forming) (FPGS_tm), EC 6.3.2.17
   ATP + L-glutamate + 5,6,7,8-Tetrahydrofolate => ADP + H+ + phosphate + Tetrahydrofolyl-[Glu](2)  (cytosol)
   Genes: 1005472.3.3195_11_19.peg

9. Glutamate formiminotransferase (EC 2.1.2.5) @ Glutamate formyltransferase (GLUFORT)
   5-Formiminotetrahydrofolate + L-glutamate <=> N-Formimidoyl-L-glutamate + H+ + 5,6,7,8-Tetrahydrofolate  (cytosol)
   Genes: BD37_RS05730 or WP_000004459.1

10. Glycine Cleavage System (GLYCL), EC 2.1.2.10
   Glycine + NAD+ + 5,6,7,8-Tetrahydrofolate => CO2 + 5,10-Methylenetetrahydrofolate + NADH + Ammonium  (cytosol)
   Genes: BD37_RS09440 or WP_001028610.1

11. methylenetetrahydrofolate reductase NADPH2 (METFR), EC 1.5.1.20
   5-Methyltetrahydrofolate + NADP+ <=> 2 H+ + 5,10-Methylenetetrahydrofolate + NADPH  (cytosol)
   Genes: BD37_RS02235 or WP_001008791.1

12. Methylenetetrahydrofolate Dehydrogenase (NADP) (MTHFD), EC 1.5.1.5
   5,10-Methylenetetrahydrofolate + NADP+ <=> 5,10-Methenyltetrahydrofolate + NADPH  (cytosol)
   Genes: BD37_RS22050 and BD37_RS22050

13. aminomethyltransferase (FOMETR)
   5-formyltetrahydrofolate(2-) + H+ <=> H2O + 5,10-Methenyltetrahydrofolate  (cytosol)
   Genes: BD37_RS09440 or WP_001028610.1

14. Methenyltetrahydrofolate Cyclohydrolase (MTHFC), EC 3.5.4.9
   H2O + 5,10-Methenyltetrahydrofolate <=> 10-Formyltetrahydrofolate + H+  (cytosol)
   Genes: BD37_RS22050 and BD37_RS22050

15. Folylpolyglutamate Synthetase (10Fthf) (FPGS7), EC 6.3.2.17
   10-Formyltetrahydrofolate + ATP + 4 L-glutamate => 10-formyltetrahydrofolate-[Glu](5) + ADP + 3 H2O + H+ + phosphate  (cytosol)
   Genes: BD37_RS10250 and BD37_RS10250

16. formyltetrahydrofolate deformylase (FTHFD), EC 3.5.1.10
   10-Formyltetrahydrofolate + H2O => Formate + H+ + 5,6,7,8-Tetrahydrofolate  (cytosol)
   Genes: BD37_RS16760 or WP_000555853.1

17. rxn03005 (THFHL)
   N2-Formyl-N1-(5-phospho-D-ribosyl)glycinamide + 2 H+ + 5,6,7,8-Tetrahydrofolate <=> N1-(5-Phospho-D-ribosyl)glycinamide + H2O + 5,10-Methenyltetrahydrofolate  (cytosol)
   Genes: WP_001028610.1 or BD37_RS09440

18. dihydropteroate synthase (FOLD3), EC 2.5.1.15
   2-Amino-4-hydroxy-6-hydroxymethyl-7,8-dihydropteridine diphosphate + 4-Aminobenzoate => Dihydropteroate + Diphosphate  (cytosol)
   Genes: 1005472.3.4100.peg

19. alkaline phosphatase (Dihydroneopterin) (AKP1), EC 3.1.3.1
   7,8-dihydroneopterin 3-triphosphate(4-) + 3 H2O => Dihydroneopterin + 2 H+ + 3 phosphate  (cytosol)
   Genes: WP_001301493.1 or BD37_RS22805

20. dihydroneopterin aldolase (DHNPA), EC 4.1.2.25
   Dihydroneopterin => 2-Amino-4-hydroxy-6-hydroxymethyl-7,8-dihydropteridine + glycolaldehyde  (cytosol)
   Genes: 1005472.3.3978_7.peg

21. 2-amino-4-hydroxy-6-hydroxymethyldihydropteridine diphosphokinase (HPPK), EC 2.7.6.3
   2-Amino-4-hydroxy-6-hydroxymethyl-7,8-dihydropteridine + ATP => 2-Amino-4-hydroxy-6-hydroxymethyl-7,8-dihydropteridine diphosphate + AMP + H+  (cytosol)
   Genes: 1005472.3.206.peg

22. Meso-diaminopimelate D-dehydrogenase (DAPMDH), EC 1.4.1.16
   meso-2,6-Diaminoheptanedioate + H2O + NADP+ <=> H+ + L-2-Amino-6-oxopimelate + NADPH + Ammonium  (cytosol)
   Genes: 1005472.3.3720.peg

23. Dihydroneopterin triphosphate pyrophosphatase (DNTPPA), EC 3.6.1.-
   7,8-dihydroneopterin 3-triphosphate(4-) + H2O => Dihydroneopterin monophosphate + H+ + Diphosphate  (cytosol)

24. Dihydroneopterin monophosphate dephosphorylase (DNMPPA), EC 3.6.1.-
   Dihydroneopterin monophosphate + H2O => Dihydroneopterin + phosphate  (cytosol)

25. 5-Formethyltetrahydrofolate Cyclo-Ligase (FTHFCL), EC 6.3.3.2
   5-formyltetrahydrofolate(2-) + ATP => ADP + 5,10-Methenyltetrahydrofolate + phosphate  (cytosol)
   Genes: WP_000192748.1 or BD37_RS07495

26. GTP 7, 8-8, 9-Dihydrolase (r0120), EC 3.5.4.16
   GTP + H2O => Formamidopyrimidine nucleoside triphosphate  (cytosol)
   Genes: BD37_RS11220 or (BD37_RS03590 or WP_001065705.1)

27. Formamidopyrimidine Nucleoside Triphosphate 7, 8-8, 9-Dihydrolase (r0775), EC 3.5.4.16
   Formamidopyrimidine nucleoside triphosphate + H2O => 2,5-Diaminopyrimidine nucleoside triphosphate + Formate + H+  (cytosol)
   Genes: BD37_RS11220 or (WP_001065705.1 or BD37_RS03590)

28. GTP 7, 8-8, 9-Dihydrolase (r0777), EC 3.5.4.16
   2,5-Diaminopyrimidine nucleoside triphosphate => 2,5-Diamino-6-(5-triphosphoryl-3,4-trihydroxy-2-oxopentyl)- amino-4-oxopyrimidine  (cytosol)
   Genes: BD37_RS11220 or (WP_001065705.1 or BD37_RS03590)

29. 2-Amino-4-Hydroxy-6- (Erythro-1, 2, 3-Trihydroxypropyl) Dihydropteridine Triphosphate 7, 8-8, 9-Dihydrolase (r0708), EC 3.5.4.16
   7,8-dihydroneopterin 3-triphosphate(4-) + H2O => 2,5-Diamino-6-(5-triphosphoryl-3,4-trihydroxy-2-oxopentyl)- amino-4-oxopyrimidine  (cytosol)
   Genes: BD37_RS11220 or (BD37_RS03590 or WP_001065705.1)